Histidine metabolism in Shigella dysenteriae CDC 74 1112
Subsystem of AGORA2 Shigella dysenteriae CDC 74 1112, a genome-scale metabolic model of Shigella dysenteriae CDC 74 1112, version 2.01. It holds 12 reactions and 9 genes.

- ATP + 5-Phospho-alpha-D-ribose 1-diphosphate → Diphosphate + 1-(5-Phosphoribosyl)-ATP in the cytosol. ATP phosphoribosyltransferase (EC 2.4.2.17), encoded by 941429.3.4808_1.peg. MetaNetX MNXR68424.
- H2O + 1-(5-Phosphoribosyl)-ATP → H+ + Diphosphate + 1-(5-Phosphoribosyl)-AMP in the cytosol. phosphoribosyl-ATP pyrophosphatase (EC 3.6.1.31), encoded by 941429.3.4815_5_4.peg. MetaNetX MNXR4426.
- H2O + 1-(5-Phosphoribosyl)-AMP → 1-(5-Phosphoribosyl)-5-[(5-phosphoribosylamino)methylideneamino]imidazole-4-carboxamide in the cytosol. phosphoribosyl-AMP cyclohydrolase (EC 3.5.4.19), encoded by 941429.3.4815_5_4.peg. MetaNetX MNXR4424.
- 1-(5-Phosphoribosyl)-5-[(5-phosphoribosylamino)methylideneamino]imidazole-4-carboxamide ⇌ 5-[(5-phospho-1-deoxyribulos-1-ylamino)methylideneamino]-1-(5-phosphoribosyl)imidazole-4-carboxamide in the cytosol. 1-(5-phosphoribosyl)-5-[(5-phosphoribosylamino)methylideneamino)imidazole-4-carboxamide isomerase (EC 5.3.1.16), encoded by 941429.3.4813_6.peg. MetaNetX MNXR4439.
- L-glutamine + 5-[(5-phospho-1-deoxyribulos-1-ylamino)methylideneamino]-1-(5-phosphoribosyl)imidazole-4-carboxamide → 5-Amino-1-(5-Phospho-D-ribosyl)imidazole-4-carboxamide + D-erythro-1-(Imidazol-4-yl)glycerol 3-phosphate + L-glutamate + H+ in the cytosol. Imidazole-glycerol-3-phosphate synthase (EC 2.4.2.-), encoded by 941429.3.4812_7.peg. MetaNetX MNXR31741.
- D-erythro-1-(Imidazol-4-yl)glycerol 3-phosphate → H2O + 3-(Imidazol-4-yl)-2-oxopropyl phosphate in the cytosol. imidazoleglycerol-phosphate dehydratase (EC 4.2.1.19), encoded by 941429.3.4811_11_8.peg. MetaNetX MNXR3090.
- 2-Oxoglutarate + L-Histidinol phosphate ⇌ L-glutamate + 3-(Imidazol-4-yl)-2-oxopropyl phosphate in the cytosol. Histidinol-phosphate aminotransferase (EC 2.6.1.9), encoded by 941429.3.4810_9.peg. MetaNetX MNXR31722.
- H2O + L-Histidinol phosphate → L-Histidinol + phosphate in the cytosol. histidinol-phosphatase (EC 3.1.3.15), encoded by 941429.3.4811_11_8.peg. MetaNetX MNXR2969.
- H2O + L-Histidinol + 2 NAD+ → 3 H+ + L-histidine + 2 NADH in the cytosol. histidinol dehydrogenase (EC 1.1.1.23), encoded by 941429.3.4809_15.peg. MetaNetX MNXR2968.
- L-Histidinol + NAD+ ⇌ H+ + L-Histidinal + NADH in the cytosol. L-histidinol:NAD+ oxidoreductase, encoded by SDB_RS00480. MetaNetX MNXR58251.
- H2O + L-Histidinal + NAD+ → 2 H+ + L-histidine + NADH in the cytosol. L-histidinal:NAD+ oxidoreductase, encoded by SDB_RS00480. MetaNetX MNXR59227.
- H2O + Indole-3-acetamide → indole-3-acetate + Ammonium in the cytosol. iad[c] amidohydrolase (EC 3.5.1.4), encoded by SDB_RS06425. MetaNetX MNXR81679.